Glyoxylate and dicarboxylate metabolism in Enterococcus sp GMD3E
Subsystem of AGORA2 Enterococcus sp GMD3E, a genome-scale metabolic model of Enterococcus sp GMD3E, version 2.01. It holds 3 reactions and 2 genes.

1. lacaldehyde reductase (S-propane-1,2-diol forming), EC 1.1.1.77
   H+ + (S)-lactaldehyde + NADH <=> (S)-propane-1,2-diol + NAD+  (cytosol)
   Genes: GMD3E_RS12140

2. tartronate semialdehyde reductase irreversible
   2-Hydroxy-3-oxopropanoate + H+ + NADH => D-glycerate + NAD+  (cytosol)
   Genes: GMD3E_RS20720

3. tartronate semialdehyde reductase, NADP, EC 1.1.1.60
   2-Hydroxy-3-oxopropanoate + H+ + NADPH <=> D-glycerate + NADP+  (cytosol)
   Genes: GMD3E_RS20720